# Cardiolipin Biosynthesis CL(12:0(3-OH)/16:0/12:0(3-OH)/16:0) (SMP0668931)

Organism: Escherichia coli (strain ATCC 8739 / DSM 1576 / Crooks)
Category: Metabolite Pathway / Metabolic

## Summary
Phospholipids are membrane components in E. coli. The major phospholipids of E. coli are phosphatidylethanolamine, phosphatidylglycerol, and cardiolipin. All phospholipids contain sn-glycerol-3-phosphate esterified with fatty acids at the sn-1 and sn-2 positions. The reaction starts from a glycerone phosphate (dihydroxyacetone phosphate) produced in glycolysis. The glycerone phosphate is transformed into an sn-glycerol 3-phosphate (glycerol 3 phosphate) by NADPH-driven glycerol-3-phosphate dehydrogenase. sn-Glycerol 3-phosphate is transformed to a 1-acyl-sn-glycerol 3-phosphate (lysophosphatidic acid). This can be achieved by an sn-glycerol-3-phosphate acyltransferase that interacts either with a long-chain acyl-CoA or with an acyl-[acp]. The 1-acyl-sn-glycerol 3-phosphate is transformed into a 1,2-diacyl-sn-glycerol 3-phosphate (phosphatidic acid) through a 1-acylglycerol-3-phosphate O-acyltransferase. This compound is then converted into a CPD-diacylglycerol through a CTP phosphatidate cytididyltransferase. CPD-diacylglycerol can be transformed either into an L-1-phosphatidylserine or an L-1-phosphatidylglycerol-phosphate through a phosphatidylserine synthase or a phosphatidylglycerophosphate synthase, respectively. The L-1-phosphatidylserine transforms into L-1-phosphatidylethanolamine through a phosphatidylserine decarboxylase. On the other hand, L-1-phosphatidylglycerol-phosphate gets transformed into an L-1-phosphatidyl-glycerol through a phosphatidylglycerophosphatase. These 2 products combine to produce a cardiolipin and an ethanolamine. The L-1 phosphatidyl-glycerol can also interact with cardiolipin synthase resulting in a glycerol and a cardiolipin.

## References
PMID 8041620, PMID 9278503, PMID 16738553, PMID 10074094, PMID 6251087, PMID 6997313, PMID 1557036, PMID 2995358, PMID 2002065, PMID 9205837, PMID 3042771, PMID 7610040, PMID 3003065, PMID 8195097, PMID 9097040, PMID 2846511, PMID 8940025